Cardiolipin Biosynthesis CL(8:0/i-13:0/14:0/i-17:0) (SMP0432407)

Organism: Mus musculus
Category: Metabolite Pathway / Metabolic

Description
Cardiolipin (CL) is an important component of the inner mitochondrial membrane where it constitutes about 20% of the total lipid composition. It is essential for the optimal function of numerous enzymes that are involved in mitochondrial energy metabolism (Wikipedia). Cardiolipin biosynthesis occurs mainly in the mitochondria, but there also exists an alternative synthesis route for CDP-diacylglycerol that takes place in the endoplasmic reticulum. This second route may supplement this pathway. All membrane-localized enzymes are coloured dark green in the image. First, dihydroxyacetone phosphate (or glycerone phosphate) from glycolysis is used by the cytosolic enzyme glycerol-3-phosphate dehydrogenase [NAD(+)] to synthesize sn-glycerol 3-phosphate. Second, the mitochondrial outer membrane enzyme glycerol-3-phosphate acyltransferase esterifies an acyl-group to the sn-1 position of sn-glycerol 3-phosphate to form 1-acyl-sn-glycerol 3-phosphate (lysophosphatidic acid or LPA). Third, the enzyme 1-acyl-sn-glycerol-3-phosphate acyltransferase converts LPA into phosphatidic acid (PA or 1,2-diacyl-sn-glycerol 3-phosphate) by esterifying an acyl-group to the sn-2 position of the glycerol backbone. PA is then transferred to the inner mitochondrial membrane to continue cardiolipin synthesis. Fourth, magnesium-dependent phosphatidate cytidylyltransferase catalyzes the conversion of PA into CDP-diacylglycerol. Fifth, CDP-diacylglycerol--glycerol-3-phosphate 3-phosphatidyltransferase synthesizes phosphatidylglycerophosphate (PGP). Sixth, phosphatidylglycerophosphatase and protein-tyrosine phosphatase dephosphorylates PGP to form phosphatidylglycerol (PG). Last, cardiolipin synthase catalyzes the synthesis of cardiolipin by transferring a phosphatidyl group from a second CDP-diacylglycerol to PG. It requires a divalent metal cation cofactor.

Reactions among these elements
1. Dihydroxyacetone phosphate + NADH => Glycerol 3-phosphate + NAD; catalysed by Glycerol-3-phosphate dehydrogenase [NAD(+)], cytoplasmic (Gpd1)
2. Octanoyl-CoA + Glycerol 3-phosphate => Coenzyme A + LysoPA(8:0/0:0); catalysed by Glycerol-3-phosphate acyltransferase (Gpam)
3. LysoPA(8:0/0:0) + Isotridecanoyl-CoA => Coenzyme A + PA(8:0/i-13:0); catalysed by 1-Acyl-sn-glycerol-3-phosphate acyltransferase epsilon

Proteins
Glycerol-3-phosphate dehydrogenase [NAD(+)], cytoplasmic (Gpd1, P13707); Glycerol-3-phosphate dehydrogenase [NAD(+)], cytoplasmic (Gpd1, Q5DTS5); 1-Acyl-sn-glycerol-3-phosphate acyltransferase epsilon (Agpat5, Q9D1E8); 1-acyl-sn-glycerol-3-phosphate acyltransferase epsilon (Agpat5, Q8CGN6); Phosphatidate cytidylyltransferase 2 (Cds2, Q99L43); Phosphatidate cytidylyltransferase 2 (Cds2, Q6NSU1); CDP-diacylglycerol--glycerol-3-phosphate 3-phosphatidyltransferase, mitochondrial (Pgs1, Q8BHF7); CDP-diacylglycerol--glycerol-3-phosphate 3-phosphatidyltransferase, mitochondrial (Pgs1, Q8R4R7); Phosphatidylglycerophosphatase and protein-tyrosine phosphatase 1 (Ptpmt1, Q66GT5); Phosphatidylglycerophosphatase and protein-tyrosine phosphatase 1 (Ptpmt1, Q9D622); Glycerol-3-phosphate acyltransferase; Cardiolipin synthase

Genes in the diagram
Gpam, Crls1

Metabolites
Coenzyme A; Cytidine monophosphate; Cytidine triphosphate; Dihydroxyacetone phosphate; Glycerol 3-phosphate; Hydrogen Ion; Isotridecanoyl-CoA; LysoPA(8:0/0:0); NAD; NADH; Octanoyl-CoA; PA(8:0/i-13:0); PG(16:0/16:0); Phosphate; Pyrophosphate; Water

References
PMID 3027100, PMID 3755721, PMID 3015943, PMID 1721057, PMID 16682971, PMID 16141072